output_orthofinder_from_LF82 (PaulineGHG/aucomana): guanosine deoxyribonucleotides de novo biosynthesis II
Organism: an organism or community that the file does not name
3 reactions and 6 genes.

1. ribonucleoside-diphosphate reductase 2 (GDPREDUCT-RXN)
   GDP + a reduced thioredoxin → dGDP + an oxidized thioredoxin + H2O  (cytosol)
   Genes: (UTI89_C3035) or (UTI89_C3036) or (UTI89_C2515) or (UTI89_C2516)

2. Nucleoside diphosphate kinase (DGDPKIN-RXN)
   dGDP + ATP → dGTP + ADP  (cytosol)
   Genes: UTI89_C2840

3. Anaerobic ribonucleoside-triphosphate reductase (RXN0-746)
   formate + GTP + H+ → dGTP + CO2 + H2O  (cytosol)
   Genes: UTI89_C4842

Genes: UTI89_C2840, UTI89_C3035, UTI89_C3036, UTI89_C2515, UTI89_C2516, UTI89_C4842